One subsystem of AGORA2 Streptococcus mutans TCI 278, a genome-scale metabolic model of Streptococcus mutans TCI 278, version 2.01: 4 reactions and 9 genes.

- proton + Oxaloacetate -> Carbon dioxide + Pyruvate in the cytosol. Oxaloacetate Decarboxylase (EC 1.1.1.38, 1.1.1.40, 4.1.1.-, 4.1.1.3), encoded by KC5_RS0104520 or KC5_RS0104485 or KC5_RS0104490 or (KC5_RS0104095 or WP_002271087.1). KEGG R00219; MetaNetX MNXR102097.
- ATP + D-glycerate -> 3-Phospho-D-glycerate + ADP + proton in the cytosol. ATP:(R)-Glycerate 3-Phosphotransferase Ec:2.7.1.31, encoded by (I6L88_RS03255 [WP_002268282.1] or KC5_RS0105535) or KC5_RS0104175. MetaNetX MNXR2756.
- Isocitrate + Nicotinamide adenine dinucleotide phosphate <-> oxalatosuccinate(3-) + proton + Nicotinamide adenine dinucleotide phosphate - reduced in the cytosol. Isocitrate:NADP+ Oxidoreductase (Decarboxylating) Ec:1.1.1.42, encoded by KC5_RS0102965. KEGG R01899; MetaNetX MNXR105340.
- oxalatosuccinate(3-) + proton -> 2-Oxoglutarate + Carbon dioxide in the cytosol. Oxalosuccinate:NADP+ Oxidoreductase (Decarboxylating) Ec:1.1.1.42, encoded by KC5_RS0102965. KEGG R00268; MetaNetX MNXR105305.

Genes: KC5_RS0104520, KC5_RS0104485, KC5_RS0104490, KC5_RS0104095, WP_002271087.1, KC5_RS0102965, I6L88_RS03255, KC5_RS0105535, KC5_RS0104175

Subsystem: Unassigned